Inositol phosphate metabolism in Moranella endobia (strain PCIT)
Subsystem of Path2Models BMID000000141540, a genome-scale metabolic model of Moranella endobia (strain PCIT). It holds 5 reactions and 4 genes.
The model assigns no subsystems; reactions are grouped by the KEGG pathway of their KEGG reaction, so a group may be only a fragment of its pathway. Arrows are two-way because the pipeline did not curate directions.

1. D-glyceraldehyde-3-phosphate aldose-ketose-isomerase (MNXR5115_i), EC 5.3.1.1
   glycerone phosphate <-> D-glyceraldehyde 3-phosphate  (intracellular)
   Genes: MEPCIT_279 or MetaCyc_GHNJ_288_MONOMER

2. 1D-myo-Inositol 4-phosphate phosphohydrolase (MNXR3547_i), EC 3.1.3.25
   H2O + 1D-myo-inositol 4-phosphate(2-) <-> myo-inositol + phosphate  (intracellular)
   Genes: MEPCIT_255

3. 1D-myo-Inositol 3-phosphate phosphohydrolase (MNXR3546_i), EC 3.1.3.25
   H2O + 1D-myo-inositol 3-phosphate(2-) <-> myo-inositol + phosphate  (intracellular)
   Genes: MEPCIT_255 or MetaCyc_GHNJ_263_MONOMER

4. 1D-myo-Inositol 1-phosphate phosphohydrolase (MNXR3542_i), EC 3.1.3.25
   H2O + 1D-myo-inositol 1-phosphate(2-) <-> myo-inositol + phosphate  (intracellular)
   Genes: MEPCIT_255 or MetaCyc_GHNJ_263_MONOMER

5. 1D-myo-inositol-3-phosphate lyase (isomerizing) (MNXR60386_i), EC 5.5.1.4
   beta-D-glucose 6-phosphate(2-) <-> 1D-myo-inositol 3-phosphate(2-)  (intracellular)